Pathway: Metabolic pathways - Thiomicrorhabdus xiamenensis (part 2 of 5)
KEGG pathway txa01100
Organism: Thiomicrorhabdus xiamenensis (Prokaryotes > Bacteria > other Gammaproteobacteria > Thiomicrorhabdus)
Derived from the reference map by orthology, which does not show that the pathway is active here.

## Deoxyribonucleotide biosynthesis, ADP/GDP/CDP/UDP => dATP/dGTP/dCTP/dUTP (module M00053, complete in this genome)
5. New starting compound: CDP <=> dCDP. dCDP + Thioredoxin disulfide + H2O <=> Thioredoxin + CDP (R02024, EC 1.17.4.1). Catalysed by ribonucleoside-diphosphate reductase alpha chain: nrdA; ribonucleoside-diphosphate reductase beta chain: nrdB.
6. dCDP <=> dCTP. ATP + dCDP <=> ADP + dCTP (R02326, EC 2.7.4.6). Catalysed by nucleoside-diphosphate kinase: ndk.
7. New starting compound: UDP <=> dUDP. dUDP + Thioredoxin disulfide + H2O <=> Thioredoxin + UDP (R02018, EC 1.17.4.1). Catalysed by ribonucleoside-diphosphate reductase alpha chain: nrdA; ribonucleoside-diphosphate reductase beta chain: nrdB.
8. dUDP <=> dUTP. ATP + dUDP <=> ADP + dUTP (R02331, EC 2.7.4.6). Catalysed by nucleoside-diphosphate kinase: ndk.

## PreQ1 biosynthesis, GTP => 7-Aminomethyl-7-deazaguanine (module M00988, complete in this genome)
1. GTP <=> Formamidopyrimidine nucleoside triphosphate. GTP + H2O <=> Formamidopyrimidine nucleoside triphosphate (R00428, EC 3.5.4.16). Catalysed by GTP cyclohydrolase IB: HQN79_10485.
2. Formamidopyrimidine nucleoside triphosphate <=> 2,5-Diaminopyrimidine nucleoside triphosphate. Formamidopyrimidine nucleoside triphosphate + H2O <=> 2,5-Diaminopyrimidine nucleoside triphosphate + Formate (R05046, EC 3.5.4.16). Catalysed by GTP cyclohydrolase IB: HQN79_10485.
3. 2,5-Diaminopyrimidine nucleoside triphosphate <=> 2,5-Diamino-6-(5'-triphosphoryl-3',4'-trihydroxy-2'-oxopentyl)-amino-4-oxopyrimidine (R05048, EC 3.5.4.16). Catalysed by GTP cyclohydrolase IB: HQN79_10485.
4. 2,5-Diamino-6-(5'-triphosphoryl-3',4'-trihydroxy-2'-oxopentyl)-amino-4-oxopyrimidine <=> 7,8-Dihydroneopterin 3'-triphosphate. 7,8-Dihydroneopterin 3'-triphosphate + H2O <=> 2,5-Diamino-6-(5'-triphosphoryl-3',4'-trihydroxy-2'-oxopentyl)-amino-4-oxopyrimidine (R04639, EC 3.5.4.16). Catalysed by GTP cyclohydrolase IB: HQN79_10485.
5. 7,8-Dihydroneopterin 3'-triphosphate <=> 6-Carboxy-5,6,7,8-tetrahydropterin. 7,8-Dihydroneopterin 3'-triphosphate + H2O <=> 6-Carboxy-5,6,7,8-tetrahydropterin + Acetaldehyde + Triphosphate (R09959, EC 4.1.2.50). Catalysed by 6-pyruvoyltetrahydropterin/6-carboxytetrahydropterin synthase: queD (HQN79_07465).
6. 6-Carboxy-5,6,7,8-tetrahydropterin <=> 7-Carboxy-7-carbaguanine. 6-Carboxy-5,6,7,8-tetrahydropterin <=> 7-Carboxy-7-carbaguanine + Ammonia (R10002, EC 4.3.99.3). Catalysed by 7-carboxy-7-deazaguanine synthase: queE (HQN79_04335).
7. 7-Carboxy-7-carbaguanine <=> 7-Cyano-7-carbaguanine. 2 ATP + Ammonia + 7-Carboxy-7-carbaguanine <=> 2 AMP + 2 Diphosphate + 7-Cyano-7-carbaguanine (R09978, EC 6.3.4.20). Catalysed by 7-cyano-7-deazaguanine synthase: queC (HQN79_07390).
8. 7-Cyano-7-carbaguanine <=> 7-Aminomethyl-7-carbaguanine. 7-Aminomethyl-7-carbaguanine + 2 NADP+ <=> 7-Cyano-7-carbaguanine + 2 NADPH + 2 H+ (R07605, EC 1.7.1.13). Catalysed by 7-cyano-7-deazaguanine reductase: queF (HQN79_11880).

## Shikimate pathway, phosphoenolpyruvate + erythrose-4P => chorismate (module M00022, complete in this genome)
1. Phosphoenolpyruvate + D-Erythrose 4-phosphate <=> 2-Dehydro-3-deoxy-D-arabino-heptonate 7-phosphate. Phosphoenolpyruvate + D-Erythrose 4-phosphate + H2O <=> 2-Dehydro-3-deoxy-D-arabino-heptonate 7-phosphate + Orthophosphate (R01826, EC 2.5.1.54). Catalysed by 3-deoxy-7-phosphoheptulonate synthase: HQN79_07480.
2. 2-Dehydro-3-deoxy-D-arabino-heptonate 7-phosphate <=> 3-Dehydroquinate. 2-Dehydro-3-deoxy-D-arabino-heptonate 7-phosphate <=> 3-Dehydroquinate + Orthophosphate (R03083, EC 4.2.3.4). Catalysed by 3-dehydroquinate synthase: aroB (HQN79_11685).
3. 3-Dehydroquinate <=> 3-Dehydroshikimate. 3-Dehydroquinate <=> 3-Dehydroshikimate + H2O (R03084, EC 4.2.1.10). Catalysed by 3-dehydroquinate dehydratase II: aroQ (HQN79_02855).
4. 3-Dehydroshikimate <=> Shikimate. Shikimate + NADP+ <=> 3-Dehydroshikimate + NADPH + H+ (R02413, EC 1.1.1.25). Catalysed by shikimate dehydrogenase: aroE (HQN79_00750).
5. Shikimate <=> Shikimate 3-phosphate. ATP + Shikimate <=> ADP + Shikimate 3-phosphate (R02412, EC 2.7.1.71). Catalysed by shikimate kinase: aroK (HQN79_11690).
6. Shikimate 3-phosphate <=> 5-O-(1-Carboxyvinyl)-3-phosphoshikimate. Phosphoenolpyruvate + Shikimate 3-phosphate <=> Orthophosphate + 5-O-(1-Carboxyvinyl)-3-phosphoshikimate (R03460, EC 2.5.1.19). Catalysed by cyclohexadieny/prephenate dehydrogenase / 3-phosphoshikimate 1-carboxyvinyltransferase: aroA (HQN79_05920).
7. 5-O-(1-Carboxyvinyl)-3-phosphoshikimate <=> Chorismate. 5-O-(1-Carboxyvinyl)-3-phosphoshikimate <=> Chorismate + Orthophosphate (R01714, EC 4.2.3.5). Catalysed by chorismate synthase: aroC (HQN79_04245).

## Citrate cycle, first carbon oxidation, oxaloacetate => 2-oxoglutarate (module M00010, complete in this genome)
1. Oxaloacetate + Acetyl-CoA <=> Citrate. Citrate + CoA <=> Acetyl-CoA + H2O + Oxaloacetate (R00351, EC 2.3.3.1, 2.3.3.5). Catalysed by citrate synthase: HQN79_02235.
2. Citrate <=> Isocitrate. Citrate <=> cis-Aconitate + H2O (R01325, EC 4.2.1.3). Catalysed by aconitate hydratase 2 / 2-methylisocitrate dehydratase: acnB (HQN79_05785). Then: Isocitrate <=> cis-Aconitate + H2O (R01900, EC 4.2.1.3). Catalysed by aconitate hydratase 2 / 2-methylisocitrate dehydratase: acnB. Alternatively: Citrate <=> Isocitrate (R01324, EC 4.2.1.3). Catalysed by aconitate hydratase 2 / 2-methylisocitrate dehydratase: acnB.
3. Isocitrate <=> 2-Oxoglutarate. Isocitrate + NADP+ <=> Oxalosuccinate + NADPH + H+ (R01899, EC 1.1.1.42). Catalysed by isocitrate dehydrogenase: HQN79_05585. Then: Oxalosuccinate <=> 2-Oxoglutarate + CO2 (R00268, EC 1.1.1.42). Catalysed by isocitrate dehydrogenase: HQN79_05585. Alternatively: Isocitrate + NADP+ <=> 2-Oxoglutarate + CO2 + NADPH + H+ (R00267, EC 1.1.1.42). Catalysed by isocitrate dehydrogenase: HQN79_05585.

## UDP-MurNAc biosynthesis, Fru-6P => UDP-MurNAc (module M00995, complete in this genome)
1. D-Fructose 6-phosphate <=> D-Glucosamine 6-phosphate. L-Glutamine + D-Fructose 6-phosphate <=> L-Glutamate + D-Glucosamine 6-phosphate (R00768, EC 2.6.1.16). Catalysed by glutamine---fructose-6-phosphate transaminase (isomerizing): glmS (HQN79_09995).
2. D-Glucosamine 6-phosphate <=> alpha-D-Glucosamine 1-phosphate. alpha-D-Glucosamine 1-phosphate <=> D-Glucosamine 6-phosphate (R02060, EC 5.4.2.10). Catalysed by phosphoglucosamine mutase: glmM (HQN79_04435).
3. alpha-D-Glucosamine 1-phosphate <=> N-Acetyl-alpha-D-glucosamine 1-phosphate. Acetyl-CoA + alpha-D-Glucosamine 1-phosphate <=> CoA + N-Acetyl-alpha-D-glucosamine 1-phosphate (R05332, EC 2.3.1.157). Catalysed by bifunctional UDP-N-acetylglucosamine pyrophosphorylase / glucosamine-1-phosphate N-acetyltransferase: glmU (HQN79_11785).
4. N-Acetyl-alpha-D-glucosamine 1-phosphate <=> UDP-N-acetyl-alpha-D-glucosamine. UTP + N-Acetyl-alpha-D-glucosamine 1-phosphate <=> Diphosphate + UDP-N-acetyl-alpha-D-glucosamine (R00416, EC 2.7.7.23). Catalysed by bifunctional UDP-N-acetylglucosamine pyrophosphorylase / glucosamine-1-phosphate N-acetyltransferase: glmU.
5. UDP-N-acetyl-alpha-D-glucosamine <=> UDP-N-acetyl-3-(1-carboxyvinyl)-D-glucosamine. Phosphoenolpyruvate + UDP-N-acetyl-alpha-D-glucosamine <=> UDP-N-acetyl-3-(1-carboxyvinyl)-D-glucosamine + Orthophosphate (R00660, EC 2.5.1.7). Catalysed by UDP-N-acetylglucosamine 1-carboxyvinyltransferase: murA (HQN79_09220).
6. UDP-N-acetyl-3-(1-carboxyvinyl)-D-glucosamine <=> UDP-N-acetylmuramate. UDP-N-acetylmuramate + NAD+ <=> UDP-N-acetyl-3-(1-carboxyvinyl)-D-glucosamine + NADH + H+ (R03191, EC 1.3.1.98). Catalysed by UDP-N-acetylmuramate dehydrogenase: murB (HQN79_06675). Alternatively: UDP-N-acetylmuramate + NADP+ <=> UDP-N-acetyl-3-(1-carboxyvinyl)-D-glucosamine + NADPH + H+ (R03192, EC 1.3.1.98). Catalysed by UDP-N-acetylmuramate dehydrogenase: murB.

## Tryptophan biosynthesis, chorismate => tryptophan (module M00023, complete in this genome)
1. Chorismate <=> Anthranilate. Chorismate + Ammonia <=> Anthranilate + Pyruvate + H2O (R00985, EC 4.1.3.27). Catalysed by anthranilate synthase component I: HQN79_10730; anthranilate synthase component II: HQN79_10725. Alternatively: Chorismate + L-Glutamine <=> Anthranilate + Pyruvate + L-Glutamate (R00986, EC 4.1.3.27). Catalysed by anthranilate synthase component I: HQN79_10730; anthranilate synthase component II: HQN79_10725.
2. Anthranilate <=> N-(5-Phospho-D-ribosyl)anthranilate. N-(5-Phospho-D-ribosyl)anthranilate + Diphosphate <=> Anthranilate + 5-Phospho-alpha-D-ribose 1-diphosphate (R01073, EC 2.4.2.18). Catalysed by anthranilate phosphoribosyltransferase: trpD (HQN79_10720).
3. N-(5-Phospho-D-ribosyl)anthranilate <=> 1-(2-Carboxyphenylamino)-1-deoxy-D-ribulose 5-phosphate (R03509, EC 5.3.1.24). Catalysed by phosphoribosylanthranilate isomerase: HQN79_04375.
4. 1-(2-Carboxyphenylamino)-1-deoxy-D-ribulose 5-phosphate <=> Indoleglycerol phosphate. 1-(2-Carboxyphenylamino)-1-deoxy-D-ribulose 5-phosphate <=> Indoleglycerol phosphate + CO2 + H2O (R03508, EC 4.1.1.48). Catalysed by indole-3-glycerol phosphate synthase: trpC (HQN79_10590).
5. Indoleglycerol phosphate <=> L-Tryptophan. L-Serine + Indoleglycerol phosphate <=> L-Tryptophan + D-Glyceraldehyde 3-phosphate + H2O (R02722, EC 4.2.1.20). Catalysed by tryptophan synthase alpha chain: HQN79_04385; tryptophan synthase beta chain: trpB (HQN79_04380).

## Threonine biosynthesis, aspartate => homoserine => threonine (module M00018, complete in this genome)
1. L-Aspartate <=> 4-Phospho-L-aspartate. Reaction R00480 (HQN79_09905), as in step 1 of module M00016.
2. 4-Phospho-L-aspartate <=> L-Aspartate 4-semialdehyde. Reaction R02291 (HQN79_04365), as in step 2 of module M00016.
3. L-Aspartate 4-semialdehyde <=> L-Homoserine. L-Homoserine + NAD+ <=> L-Aspartate 4-semialdehyde + NADH + H+ (R01773, EC 1.1.1.3). Catalysed by homoserine dehydrogenase: HQN79_06250. Alternatively: L-Homoserine + NADP+ <=> L-Aspartate 4-semialdehyde + NADPH + H+ (R01775, EC 1.1.1.3). Catalysed by homoserine dehydrogenase: HQN79_06250.
4. L-Homoserine <=> O-Phospho-L-homoserine. ATP + L-Homoserine <=> ADP + O-Phospho-L-homoserine (R01771, EC 2.7.1.39). Catalysed by homoserine kinase type II: HQN79_00100.
5. O-Phospho-L-homoserine <=> L-Threonine. O-Phospho-L-homoserine + H2O <=> L-Threonine + Orthophosphate (R01466, EC 4.2.3.1). Catalysed by threonine synthase: HQN79_06240.

## Pyrimidine deoxyribonucleotide biosynthesis, UDP => dTTP (module M00938, complete in this genome)
1. UDP <=> dUDP. Reaction R02018 (nrdA, nrdB), as in step 7 of module M00053.
2. dUDP <=> dUTP. Reaction R02331 (ndk), as in step 8 of module M00053.
3. dUTP <=> dUMP. dUTP + H2O <=> dUMP + Diphosphate (R02100, EC 3.6.1.23). Catalysed by dUTP diphosphatase: dut (HQN79_01740).
4. dUMP <=> dTMP. dUMP + 5,10-Methylenetetrahydrofolate <=> Dihydrofolate + dTMP (R02101, EC 2.1.1.45). Catalysed by thymidylate synthase: HQN79_03545.
5. dTMP <=> dTDP. ATP + dTMP <=> ADP + dTDP (R02094, EC 2.7.4.9). Catalysed by dTMP kinase: HQN79_04770.
6. dTDP <=> dTTP. ATP + dTDP <=> ADP + dTTP (R02093, EC 2.7.4.6). Catalysed by nucleoside-diphosphate kinase: ndk.

## Ornithine biosynthesis, glutamate => ornithine (module M00028, complete in this genome)
1. L-Glutamate <=> N-Acetyl-L-glutamate. Acetyl-CoA + L-Glutamate <=> CoA + N-Acetyl-L-glutamate (R00259, EC 2.3.1.1). Catalysed by glutamate N-acetyltransferase / amino-acid N-acetyltransferase: argJ (HQN79_03660); amino-acid N-acetyltransferase: argA (HQN79_03785).
2. N-Acetyl-L-glutamate <=> N-Acetyl-L-glutamate 5-phosphate. ATP + N-Acetyl-L-glutamate <=> ADP + N-Acetyl-L-glutamate 5-phosphate (R02649, EC 2.7.2.8). Catalysed by acetylglutamate kinase: argB (HQN79_01785).
3. N-Acetyl-L-glutamate 5-phosphate <=> N-Acetyl-L-glutamate 5-semialdehyde. N-Acetyl-L-glutamate 5-semialdehyde + Orthophosphate + NADP+ <=> N-Acetyl-L-glutamate 5-phosphate + NADPH + H+ (R03443, EC 1.2.1.38). Catalysed by N-acetyl-gamma-glutamyl-phosphate reductase: HQN79_02225.
4. N-Acetyl-L-glutamate 5-semialdehyde <=> N-Acetylornithine. N-Acetylornithine + 2-Oxoglutarate <=> N-Acetyl-L-glutamate 5-semialdehyde + L-Glutamate (R02283, EC 2.6.1.11). Catalysed by acetylornithine/N-succinyldiaminopimelate aminotransferase: HQN79_03100.
5. N-Acetylornithine <=> L-Ornithine. N-Acetylornithine + L-Glutamate <=> L-Ornithine + N-Acetyl-L-glutamate (R02282, EC 2.3.1.35). Catalysed by glutamate N-acetyltransferase / amino-acid N-acetyltransferase: argJ.

## Guanine ribonucleotide biosynthesis, IMP => GDP,GTP (module M00050, complete in this genome)
1. IMP <=> Xanthosine 5'-phosphate. IMP + NAD+ + H2O <=> Xanthosine 5'-phosphate + NADH + H+ (R01130, EC 1.1.1.205). Catalysed by IMP dehydrogenase: guaB (HQN79_08800).
2. Xanthosine 5'-phosphate <=> GMP. ATP + Xanthosine 5'-phosphate + Ammonia <=> AMP + Diphosphate + GMP (R01230, EC 6.3.5.2). Catalysed by GMP synthase (glutamine-hydrolysing): guaA (HQN79_08795). Alternatively: ATP + Xanthosine 5'-phosphate + L-Glutamine + H2O <=> AMP + Diphosphate + GMP + L-Glutamate (R01231, EC 6.3.5.2). Catalysed by GMP synthase (glutamine-hydrolysing): guaA.
3. GMP <=> GDP. ATP + GMP <=> ADP + GDP (R00332, EC 2.7.4.8). Catalysed by guanylate kinase: gmk (HQN79_11695).
4. GDP <=> GTP. ATP + GDP <=> ADP + GTP (R00330, EC 2.7.4.6). Catalysed by nucleoside-diphosphate kinase: ndk.

## Pyrimidine ribonucleotide biosynthesis, UMP => UDP/UTP,CDP/CTP (module M00052, complete in this genome)
1. UMP <=> UDP. ATP + UMP <=> ADP + UDP (R00158, EC 2.7.4.22). Catalysed by uridylate kinase: pyrH (HQN79_06495).
2. UDP <=> UTP. ATP + UDP <=> ADP + UTP (R00156, EC 2.7.4.6). Catalysed by nucleoside-diphosphate kinase: ndk.
3. UTP <=> CTP. ATP + UTP + Ammonia <=> ADP + Orthophosphate + CTP (R00571, EC 6.3.4.2). Catalysed by CTP synthase: HQN79_06305. Alternatively: ATP + UTP + L-Glutamine + H2O <=> ADP + Orthophosphate + CTP + L-Glutamate (R00573, EC 6.3.4.2). Catalysed by CTP synthase: HQN79_06305.
4. CTP <=> CDP. ATP + CDP <=> ADP + CTP (R00570, EC 2.7.4.6). Catalysed by nucleoside-diphosphate kinase: ndk.

## Ectoine biosynthesis, aspartate => ectoine (module M00033, complete in this genome)
1. L-Aspartate <=> 4-Phospho-L-aspartate. Reaction R00480 (HQN79_09905), as in step 1 of module M00016.
2. 4-Phospho-L-aspartate <=> L-Aspartate 4-semialdehyde. Reaction R02291 (HQN79_04365), as in step 2 of module M00016.
3. L-Aspartate 4-semialdehyde <=> L-2,4-Diaminobutanoate. L-Glutamate + L-Aspartate 4-semialdehyde <=> 2-Oxoglutarate + L-2,4-Diaminobutanoate (R06977, EC 2.6.1.76). Catalysed by diaminobutyrate-2-oxoglutarate transaminase: ectB (HQN79_09895).
4. L-2,4-Diaminobutanoate <=> N(gamma)-Acetyldiaminobutyrate. L-2,4-Diaminobutanoate + Acetyl-CoA <=> N(gamma)-Acetyldiaminobutyrate + CoA (R06978, EC 2.3.1.178). Catalysed by L-2,4-diaminobutyric acid acetyltransferase: ectA (HQN79_09890).
5. N(gamma)-Acetyldiaminobutyrate <=> Ectoine. N(gamma)-Acetyldiaminobutyrate <=> H2O + Ectoine (R06979, EC 4.2.1.108). Catalysed by L-ectoine synthase: HQN79_09900.

## Pentose phosphate pathway, oxidative phase, glucose-6P => ribulose-5P (module M00006, complete in this genome)
1. beta-D-Glucose 6-phosphate <=> D-Glucono-1,5-lactone 6-phosphate. beta-D-Glucose 6-phosphate + NADP+ <=> D-Glucono-1,5-lactone 6-phosphate + NADPH + H+ (R02736, EC 1.1.1.363, 1.1.1.49). Catalysed by glucose-6-phosphate 1-dehydrogenase: HQN79_00180. Alternatively: beta-D-Glucose 6-phosphate + NAD+ <=> D-Glucono-1,5-lactone 6-phosphate + NADH + H+ (R10907, EC 1.1.1.363). Catalysed by glucose-6-phosphate 1-dehydrogenase: HQN79_00180.
2. D-Glucono-1,5-lactone 6-phosphate <=> 6-Phospho-D-gluconate. D-Glucono-1,5-lactone 6-phosphate + H2O <=> 6-Phospho-D-gluconate (R02035, EC 3.1.1.31). Catalysed by 6-phosphogluconolactonase: pgl (HQN79_00185).
3. 6-Phospho-D-gluconate <=> D-Ribulose 5-phosphate. 6-Phospho-D-gluconate + NADP+ <=> D-Ribulose 5-phosphate + CO2 + NADPH + H+ (R01528, EC 1.1.1.44). Catalysed by 6-phosphogluconate dehydrogenase: gnd (HQN79_00175). Alternatively: 6-Phospho-D-gluconate + NAD+ <=> D-Ribulose 5-phosphate + CO2 + NADH + H+ (R10221, EC 1.1.1.343). Catalysed by 6-phosphogluconate dehydrogenase: gnd.

## NAD biosynthesis, aspartate => quinolinate => NAD (module M00115, complete in this genome)
1. L-Aspartate <=> Iminoaspartate. L-Aspartate + Oxygen <=> Iminoaspartate + Hydrogen peroxide (R00481, EC 1.4.3.16). Catalysed by L-aspartate oxidase: nadB (HQN79_05130).
2. Iminoaspartate <=> Quinolinate. Quinolinate + 2 H2O + Orthophosphate <=> Iminoaspartate + Glycerone phosphate (R04292, EC 2.5.1.72). Catalysed by quinolinate synthase: nadA (HQN79_07440).
3. Quinolinate <=> Nicotinate D-ribonucleotide. Nicotinate D-ribonucleotide + Diphosphate + CO2 <=> Quinolinate + 5-Phospho-alpha-D-ribose 1-diphosphate (R03348, EC 2.4.2.19). Catalysed by nicotinate-nucleotide pyrophosphorylase (carboxylating): nadC (HQN79_07135).
4. Nicotinate D-ribonucleotide <=> Deamino-NAD+. ATP + Nicotinate D-ribonucleotide <=> Diphosphate + Deamino-NAD+ (R03005, EC 2.7.7.18). Catalysed by nicotinate-nucleotide adenylyltransferase: nadD (HQN79_02715).
5. Deamino-NAD+ <=> NAD+. ATP + Deamino-NAD+ + L-Glutamine + H2O <=> AMP + Diphosphate + NAD+ + L-Glutamate (R00257, EC 6.3.5.1). Catalysed by NAD+ synthase (glutamine-hydrolysing): HQN79_07160.

## Coenzyme A biosynthesis, pantothenate => CoA (module M00120, complete in this genome)
1. Pantothenate <=> D-4'-Phosphopantothenate. ATP + Pantothenate <=> ADP + D-4'-Phosphopantothenate (R03018, EC 2.7.1.33). Catalysed by type III pantothenate kinase: HQN79_01535.
2. D-4'-Phosphopantothenate <=> (R)-4'-Phosphopantothenoyl-L-cysteine. CTP + D-4'-Phosphopantothenate + L-Cysteine <=> CMP + Diphosphate + (R)-4'-Phosphopantothenoyl-L-cysteine (R04231, EC 6.3.2.5). Catalysed by phosphopantothenoylcysteine decarboxylase / phosphopantothenate---cysteine ligase: coaBC (HQN79_01700).
3. (R)-4'-Phosphopantothenoyl-L-cysteine <=> Pantetheine 4'-phosphate. (R)-4'-Phosphopantothenoyl-L-cysteine <=> Pantetheine 4'-phosphate + CO2 (R03269, EC 4.1.1.36). Catalysed by phosphopantothenoylcysteine decarboxylase / phosphopantothenate---cysteine ligase: coaBC.
4. Pantetheine 4'-phosphate <=> Dephospho-CoA. ATP + Pantetheine 4'-phosphate <=> Diphosphate + Dephospho-CoA (R03035, EC 2.7.7.3). Catalysed by pantetheine-phosphate adenylyltransferase: coaD (HQN79_01600).
5. Dephospho-CoA <=> CoA. ATP + Dephospho-CoA <=> ADP + CoA (R00130, EC 2.7.1.24). Catalysed by dephospho-CoA kinase: HQN79_03765.

## Biotin biosynthesis, pimeloyl-ACP/CoA => biotin (module M00123, complete in this genome)
1. Pimeloyl-[acyl-carrier protein] <=> 8-Amino-7-oxononanoate. Pimeloyl-[acyl-carrier protein] + L-Alanine <=> 8-Amino-7-oxononanoate + Acyl-carrier protein + CO2 (R10124, EC 2.3.1.47). Catalysed by 8-amino-7-oxononanoate synthase: bioF (HQN79_00930).
2. New starting compound: Pimeloyl-CoA <=> 8-Amino-7-oxononanoate. Pimeloyl-CoA + L-Alanine <=> 8-Amino-7-oxononanoate + CoA + CO2 (R03210, EC 2.3.1.47). Catalysed by 8-amino-7-oxononanoate synthase: bioF.
3. 8-Amino-7-oxononanoate <=> 7,8-Diaminononanoate. S-Adenosyl-L-methionine + 8-Amino-7-oxononanoate <=> S-Adenosyl-4-methylthio-2-oxobutanoate + 7,8-Diaminononanoate (R03231, EC 2.6.1.62). Catalysed by adenosylmethionine---8-amino-7-oxononanoate aminotransferase: bioA (HQN79_01880).
4. 7,8-Diaminononanoate <=> Dethiobiotin. ATP + 7,8-Diaminononanoate + CO2 <=> ADP + Orthophosphate + Dethiobiotin (R03182, EC 6.3.3.3). Catalysed by dethiobiotin synthetase: bioD (HQN79_10755).
5. Dethiobiotin <=> Biotin. Dethiobiotin + Sulfur donor + 2 S-Adenosyl-L-methionine + 2 e- + 2 H+ <=> Biotin + 2 L-Methionine + 2 5'-Deoxyadenosine (R01078, EC 2.8.1.6). Catalysed by biotin synthase: bioB (HQN79_00935).

## Molybdenum cofactor biosynthesis, GTP => molybdenum cofactor (module M00880, complete in this genome)
1. GTP <=> (8S)-3',8-Cyclo-7,8-dihydroguanosine 5'-triphosphate. GTP + S-Adenosyl-L-methionine + Reduced acceptor <=> (8S)-3',8-Cyclo-7,8-dihydroguanosine 5'-triphosphate + 5'-Deoxyadenosine + L-Methionine + Acceptor (R09394, EC 4.1.99.22). Catalysed by GTP 3',8-cyclase: moaA (HQN79_00780).
2. (8S)-3',8-Cyclo-7,8-dihydroguanosine 5'-triphosphate <=> Precursor Z. (8S)-3',8-Cyclo-7,8-dihydroguanosine 5'-triphosphate + H2O <=> Precursor Z + Diphosphate (R11372, EC 4.6.1.17). Catalysed by cyclic pyranopterin monophosphate synthase: moaC (HQN79_00820).
3. Precursor Z <=> Molybdopterin. Precursor Z + 2 Thiocarboxy-[sulfur-carrier protein] <=> Molybdopterin + 2 Sulfur-carrier protein (R09395, EC 2.8.1.12). Catalysed by molybdopterin synthase catalytic subunit: moaE (HQN79_00790).
4. Molybdopterin <=> Adenylated molybdopterin. ATP + Molybdopterin <=> Diphosphate + Adenylated molybdopterin (R09726, EC 2.7.7.75). Catalysed by molybdopterin adenylyltransferase: mog (HQN79_04225).
5. Adenylated molybdopterin <=> Molybdoenzyme molybdenum cofactor. Adenylated molybdopterin + Molybdate <=> Molybdoenzyme molybdenum cofactor + AMP + H2O (R09735, EC 2.10.1.1). Catalysed by molybdopterin molybdotransferase: HQN79_00795.

## Adenine ribonucleotide biosynthesis, IMP => ADP,ATP (module M00049, complete in this genome)
1. IMP <=> N6-(1,2-Dicarboxyethyl)-AMP. GTP + IMP + L-Aspartate <=> GDP + Orthophosphate + N6-(1,2-Dicarboxyethyl)-AMP (R01135, EC 6.3.4.4). Catalysed by adenylosuccinate synthase: HQN79_05555.
2. N6-(1,2-Dicarboxyethyl)-AMP <=> AMP. N6-(1,2-Dicarboxyethyl)-AMP <=> Fumarate + AMP (R01083, EC 4.3.2.2). Catalysed by adenylosuccinate lyase: purB.
3. AMP <=> ADP. ATP + AMP <=> 2 ADP (R00127, EC 2.7.4.3). Catalysed by adenylate kinase: adk (HQN79_11250).
4. ADP <=> ATP. ATP + NDP <=> ADP + Nucleoside triphosphate (R00331, EC 2.7.4.6). Catalysed by nucleoside-diphosphate kinase: ndk.

## CMP-KDO biosynthesis, ribulose-5P => CMP-KDO (module M00063, complete in this genome)
1. D-Ribulose 5-phosphate <=> D-Arabinose 5-phosphate. D-Arabinose 5-phosphate <=> D-Ribulose 5-phosphate (R01530, EC 5.3.1.13). Catalysed by arabinose-5-phosphate isomerase: HQN79_10030.
2. D-Arabinose 5-phosphate <=> 3-Deoxy-D-manno-octulosonate 8-phosphate. 3-Deoxy-D-manno-octulosonate 8-phosphate + Orthophosphate <=> Phosphoenolpyruvate + D-Arabinose 5-phosphate + H2O (R03254, EC 2.5.1.55). Catalysed by 2-dehydro-3-deoxyphosphooctonate aldolase (KDO 8-P synthase): kdsA (HQN79_06300).
3. 3-Deoxy-D-manno-octulosonate 8-phosphate <=> 3-Deoxy-D-manno-octulosonate. 3-Deoxy-D-manno-octulosonate 8-phosphate + H2O <=> 3-Deoxy-D-manno-octulosonate + Orthophosphate (R03350, EC 3.1.3.45). Catalysed by 3-deoxy-D-manno-octulosonate 8-phosphate phosphatase (KDO 8-P phosphatase): HQN79_09275.
4. 3-Deoxy-D-manno-octulosonate <=> CMP-3-deoxy-D-manno-octulosonate. CTP + 3-Deoxy-D-manno-octulosonate <=> Diphosphate + CMP-3-deoxy-D-manno-octulosonate (R03351, EC 2.7.7.38). Catalysed by 3-deoxy-manno-octulosonate cytidylyltransferase (CMP-KDO synthetase): kdsB (HQN79_05280), HQN79_09405.

## C1-unit interconversion, prokaryotes (module M00140, complete in this genome)
1. Tetrahydrofolate <=> 5,10-Methylenetetrahydrofolate. 5,10-Methylenetetrahydrofolate + Glycine + H2O <=> Tetrahydrofolate + L-Serine (R00945, EC 2.1.2.1). Catalysed by glycine hydroxymethyltransferase: HQN79_07520.
2. 5,10-Methylenetetrahydrofolate <=> 5,10-Methenyltetrahydrofolate. 5,10-Methylenetetrahydrofolate + NADP+ <=> 5,10-Methenyltetrahydrofolate + NADPH (R01220, EC 1.5.1.5). Catalysed by methylenetetrahydrofolate dehydrogenase (NADP+) / methenyltetrahydrofolate cyclohydrolase: folD (HQN79_07930), folD (HQN79_11480).
3. 5,10-Methenyltetrahydrofolate <=> 10-Formyltetrahydrofolate. 5,10-Methenyltetrahydrofolate + H2O <=> 10-Formyltetrahydrofolate + H+ (R01655, EC 3.5.4.9). Catalysed by methylenetetrahydrofolate dehydrogenase (NADP+) / methenyltetrahydrofolate cyclohydrolase: folD.
4. 10-Formyltetrahydrofolate <=> Tetrahydrofolate. Tetrahydrofolate + Formate + ATP <=> ADP + Orthophosphate + 10-Formyltetrahydrofolate (R00943, EC 6.3.4.3). Catalysed by formate--tetrahydrofolate ligase: HQN79_03740.

## Leucine biosynthesis, 2-oxoisovalerate => 2-oxoisocaproate (module M00432, complete in this genome)
1. 3-Methyl-2-oxobutanoic acid + Acetyl-CoA <=> alpha-Isopropylmalate. alpha-Isopropylmalate + CoA <=> Acetyl-CoA + 3-Methyl-2-oxobutanoic acid + H2O (R01213, EC 2.3.3.13). Catalysed by 2-isopropylmalate synthase: HQN79_00170, HQN79_03840.
2. alpha-Isopropylmalate => (2R,3S)-3-Isopropylmalate. alpha-Isopropylmalate <=> 2-Isopropylmaleate + H2O (R03968, EC 4.2.1.33). Catalysed by 3-isopropylmalate/(R)-2-methylmalate dehydratase large subunit: leuC (HQN79_04340); 3-isopropylmalate/(R)-2-methylmalate dehydratase small subunit: leuD (HQN79_04345). Then: (2R,3S)-3-Isopropylmalate <=> 2-Isopropylmaleate + H2O (R04001, EC 4.2.1.33). Catalysed by 3-isopropylmalate/(R)-2-methylmalate dehydratase large subunit: leuC; 3-isopropylmalate/(R)-2-methylmalate dehydratase small subunit: leuD.
3. (2R,3S)-3-Isopropylmalate <=> 4-Methyl-2-oxopentanoate. (2R,3S)-3-Isopropylmalate + NAD+ <=> (2S)-2-Isopropyl-3-oxosuccinate + NADH + H+ (R04426, EC 1.1.1.85). Catalysed by 3-isopropylmalate dehydrogenase: leuB (HQN79_04350). Then: 4-Methyl-2-oxopentanoate + CO2 <=> (2S)-2-Isopropyl-3-oxosuccinate (R01652). Non-enzymatic.

## Fatty acid biosynthesis, initiation (module M00082, complete in this genome)
1. Acetyl-CoA <=> Malonyl-CoA. ATP + Acetyl-CoA + HCO3- <=> ADP + Orthophosphate + Malonyl-CoA (R00742, EC 6.4.1.2). Catalysed by acetyl-CoA carboxylase, biotin carboxylase subunit: accC (HQN79_02845); acetyl-CoA carboxylase carboxyl transferase subunit alpha: HQN79_06315; acetyl-CoA carboxylase carboxyl transferase subunit beta: HQN79_04390; acetyl-CoA carboxylase biotin carboxyl carrier protein: HQN79_02850.
2. Malonyl-CoA <=> Malonyl-[acyl-carrier protein]. Malonyl-CoA + Acyl-carrier protein <=> CoA + Malonyl-[acyl-carrier protein] (R01626, EC 2.3.1.39). Catalysed by [acyl-carrier-protein] S-malonyltransferase: fabD (HQN79_04735).
3. From the substrate of step 1: Acetyl-CoA <=> Acetyl-[acyl-carrier protein]. Reaction R01624. No gene is listed for this step.
4. Acetyl-[acyl-carrier protein] + Malonyl-[acyl-carrier protein] <=> Acetoacetyl-[acp]. Reaction R04355 (fabB, fabF), as in step 1 of module M00083.
- Alternative to steps 3-4: Acetyl-CoA + Malonyl-[acyl-carrier protein] <=> Acetoacetyl-[acp]. Acetyl-CoA + Malonyl-[acyl-carrier protein] <=> Acetoacetyl-[acp] + CoA + CO2 (R10707, EC 2.3.1.180). Catalysed by 3-oxoacyl-[acyl-carrier-protein] synthase III: HQN79_04730.

## Glycogen biosynthesis, glucose-1P => glycogen/starch (module M00854, complete in this genome)
1. D-Glucose 1-phosphate <=> UDP-glucose. UTP + D-Glucose 1-phosphate <=> Diphosphate + UDP-glucose (R00289, EC 2.7.7.9). Catalysed by UTP--glucose-1-phosphate uridylyltransferase: galU (HQN79_09610).
2. UDP-glucose <=> Amylose. Reaction R00292. No gene is listed for this step.
3. From the substrate of step 1: D-Glucose 1-phosphate <=> ADP-glucose. ATP + D-Glucose 1-phosphate <=> Diphosphate + ADP-glucose (R00948, EC 2.7.7.27). Catalysed by glucose-1-phosphate adenylyltransferase: glgC (HQN79_10025).
4. ADP-glucose <=> Amylose. ADP-glucose + Amylose <=> ADP + Amylose (R02421, EC 2.4.1.21). Catalysed by starch synthase: glgA (HQN79_10005).
5. Amylose <=> Starch (R02110, EC 2.4.1.18). Catalysed by 1,4-alpha-glucan branching enzyme: glgB (HQN79_10010).

## Lipoic acid biosynthesis, plants and bacteria, octanoyl-ACP => dihydrolipoyl-E2/H (module M00881, complete in this genome)
1. Octanoyl-[acp] <=> [Lipoyl-carrier protein E2]-N6-octanoyl-L-lysine. Octanoyl-[acp] + Lipoyl-carrier protein E2 <=> [Lipoyl-carrier protein E2]-N6-octanoyl-L-lysine + Acyl-carrier protein (R12427, EC 2.3.1.181). Catalysed by lipoyl(octanoyl) transferase: lipB (HQN79_08915).
2. [Lipoyl-carrier protein E2]-N6-octanoyl-L-lysine <=> Enzyme N6-(dihydrolipoyl)lysine. [Lipoyl-carrier protein E2]-N6-octanoyl-L-lysine + [Fe-S] cluster scaffold protein carrying a [4Fe-4S]2+ cluster + 2 S-Adenosyl-L-methionine + 2 Reduced [2Fe-2S] ferredoxin + 8 H+ <=> Enzyme N6-(dihydrolipoyl)lysine + [Fe-S] cluster scaffold protein + 2 Hydrogen sulfide + 4 Fe2+ + 2 L-Methionine + 2 5'-Deoxyadenosine + 2 Oxidized [2Fe-2S] ferredoxin (R12423, EC 2.8.1.8). Catalysed by lipoyl synthase: lipA (HQN79_08920).
3. From the substrate of step 1: Octanoyl-[acp] <=> [Glycine cleavage system H]-N6-octanoyl-L-lysine. Octanoyl-[acp] + Glycine cleavage system H <=> [Glycine cleavage system H]-N6-octanoyl-L-lysine + Acyl-carrier protein (R12428, EC 2.3.1.181). Catalysed by lipoyl(octanoyl) transferase: lipB.
4. [Glycine cleavage system H]-N6-octanoyl-L-lysine <=> Dihydrolipoylprotein. [Glycine cleavage system H]-N6-octanoyl-L-lysine + [Fe-S] cluster scaffold protein carrying a [4Fe-4S]2+ cluster + 2 S-Adenosyl-L-methionine + 2 Reduced [2Fe-2S] ferredoxin + 8 H+ <=> Dihydrolipoylprotein + [Fe-S] cluster scaffold protein + 2 Hydrogen sulfide + 4 Fe2+ + 2 L-Methionine + 2 5'-Deoxyadenosine + 2 Oxidized [2Fe-2S] ferredoxin (R12424, EC 2.8.1.8). Catalysed by lipoyl synthase: lipA.

## UDP-L-FucNAc biosynthesis, UDP-GlcNAc => UDP-L-FucNAc (module M00923, complete in this genome)
1. UDP-N-acetyl-alpha-D-glucosamine <=> UDP-2-acetamido-2,6-dideoxy-beta-L-arabino-hexos-4-ulose. UDP-N-acetyl-alpha-D-glucosamine <=> UDP-2-acetamido-2,6-dideoxy-beta-L-arabino-hexos-4-ulose + H2O (R09697, EC 4.2.1.115). Catalysed by UDP-N-acetylglucosamine 4,6-dehydratase: HQN79_09390.
2. UDP-2-acetamido-2,6-dideoxy-beta-L-arabino-hexos-4-ulose <=> UDP-2-acetamido-2,6-dideoxy-beta-L-lyxo-4-hexulose (R12553, EC 1.1.1.367). Catalysed by UDP-2-acetamido-2,6-beta-L-arabino-hexul-4-ose reductase: HQN79_09385.
3. UDP-2-acetamido-2,6-dideoxy-beta-L-lyxo-4-hexulose <=> UDP-2-acetamido-2,6-dideoxy-beta-L-talose. UDP-2-acetamido-2,6-dideoxy-beta-L-lyxo-4-hexulose + NADPH + H+ <=> UDP-2-acetamido-2,6-dideoxy-beta-L-talose + NADP+ (R12552, EC 1.1.1.367). Catalysed by UDP-2-acetamido-2,6-beta-L-arabino-hexul-4-ose reductase: HQN79_09385.
4. UDP-2-acetamido-2,6-dideoxy-beta-L-talose <=> UDP-N-acetyl-beta-L-fucosamine (R10676, EC 5.1.3.28). Catalysed by UDP-N-acetyl-L-fucosamine synthase: wecB (HQN79_09380).

## UDP-MurNAc biosynthesis, anhMurNAc => UDP-MurNAc (module M00996, complete in this genome)
1. 1,6-Anhydro-N-acetyl-beta-muramate <=> N-Acetylmuramic acid 6-phosphate. ATP + 1,6-Anhydro-N-acetyl-beta-muramate + H2O <=> ADP + N-Acetylmuramic acid 6-phosphate (R12755, EC 2.7.1.170). Catalysed by anhydro-N-acetylmuramic acid kinase: HQN79_10420.
2. N-Acetylmuramic acid 6-phosphate <=> N-Acetylmuramate. N-Acetylmuramic acid 6-phosphate + H2O <=> N-Acetylmuramate + Orthophosphate (R11785, EC 3.1.3.105). Catalysed by N-acetyl-D-muramate 6-phosphate phosphatase: HQN79_05885.
3. N-Acetylmuramate <=> N-Acetylmuramic acid alpha-1-phosphate. N-Acetylmuramate + ATP <=> N-Acetylmuramic acid alpha-1-phosphate + ADP (R11024, EC 2.7.1.221). Catalysed by N-acetylmuramate 1-kinase: HQN79_08965.
4. N-Acetylmuramic acid alpha-1-phosphate <=> UDP-N-acetylmuramate. N-Acetylmuramic acid alpha-1-phosphate + UTP <=> UDP-N-acetylmuramate + Diphosphate (R11025, EC 2.7.7.99). Catalysed by N-acetyl-alpha-D-muramate 1-phosphate uridylyltransferase: HQN79_08960.

## Serine biosynthesis, glycerate-3P => serine (module M00020, complete in this genome)
1. 3-Phospho-D-glycerate <=> 3-Phosphonooxypyruvate. 3-Phospho-D-glycerate + NAD+ <=> 3-Phosphonooxypyruvate + NADH + H+ (R01513, EC 1.1.1.95). Catalysed by D-3-phosphoglycerate dehydrogenase / 2-oxoglutarate reductase: HQN79_05350.
2. 3-Phosphonooxypyruvate <=> O-Phospho-L-serine. O-Phospho-L-serine + 2-Oxoglutarate <=> 3-Phosphonooxypyruvate + L-Glutamate (R04173, EC 2.6.1.52). Catalysed by phosphoserine aminotransferase: serC (HQN79_05900).
3. O-Phospho-L-serine <=> L-Serine. O-Phospho-L-serine + H2O <=> L-Serine + Orthophosphate (R00582, EC 3.1.3.3). Catalysed by phosphoserine phosphatase: serB (HQN79_08820).

## Proline biosynthesis, glutamate => proline (module M00015, complete in this genome)
1. L-Glutamate <=> L-Glutamyl 5-phosphate. ATP + L-Glutamate <=> ADP + L-Glutamyl 5-phosphate (R00239, EC 2.7.2.11). Catalysed by glutamate 5-kinase: HQN79_02185.
2. L-Glutamyl 5-phosphate <=> L-Glutamate 5-semialdehyde. L-Glutamate 5-semialdehyde + Orthophosphate + NADP+ <=> L-Glutamyl 5-phosphate + NADPH + H+ (R03313, EC 1.2.1.41). Catalysed by glutamate-5-semialdehyde dehydrogenase: HQN79_02710.
3. L-Glutamate 5-semialdehyde <=> (S)-1-Pyrroline-5-carboxylate. L-Glutamate 5-semialdehyde <=> (S)-1-Pyrroline-5-carboxylate + H2O (R03314). Non-enzymatic.
4. (S)-1-Pyrroline-5-carboxylate <=> L-Proline. L-Proline + NADP+ <=> (S)-1-Pyrroline-5-carboxylate + NADPH + H+ (R01251, EC 1.5.1.2). Catalysed by pyrroline-5-carboxylate reductase: HQN79_02385.

## Phosphatidylethanolamine (PE) biosynthesis, PA => PS => PE (module M00093, complete in this genome)
1. Phosphatidate <=> CDP-diacylglycerol. CTP + Phosphatidate <=> Diphosphate + CDP-diacylglycerol (R01799, EC 2.7.7.41). Catalysed by phosphatidate cytidylyltransferase: HQN79_06480.
2. CDP-diacylglycerol <=> Phosphatidylserine. CDP-diacylglycerol + L-Serine <=> CMP + Phosphatidylserine (R01800, EC 2.7.8.8). Catalysed by CDP-diacylglycerol---serine O-phosphatidyltransferase: pssA (HQN79_03835).
3. Phosphatidylserine <=> Phosphatidylethanolamine. Phosphatidylserine <=> Phosphatidylethanolamine + CO2 (R02055, EC 4.1.1.65). Catalysed by phosphatidylserine decarboxylase: psd (HQN79_07325).

## Arginine biosynthesis, ornithine => arginine (module M00844, complete in this genome)
1. Carbamoyl phosphate + L-Ornithine <=> L-Citrulline. Carbamoyl phosphate + L-Ornithine <=> Orthophosphate + L-Citrulline (R01398, EC 2.1.3.3). Catalysed by ornithine carbamoyltransferase: argF (HQN79_03095).
2. L-Citrulline + L-Aspartate <=> N-(L-Arginino)succinate. ATP + L-Citrulline + L-Aspartate <=> AMP + Diphosphate + N-(L-Arginino)succinate (R01954, EC 6.3.4.5). Catalysed by argininosuccinate synthase: HQN79_07320.
3. N-(L-Arginino)succinate <=> L-Arginine + Fumarate. N-(L-Arginino)succinate <=> Fumarate + L-Arginine (R01086, EC 4.3.2.1). Catalysed by argininosuccinate lyase: argH (HQN79_00620).

## UDP-QuiNAc biosynthesis, UDP-GlcNAc => UDP-QuiNAc (module M01009, complete in this genome)
1. UDP-N-acetyl-alpha-D-glucosamine <=> UDP-2-acetamido-4-dehydro-2,6-dideoxyglucose. UDP-N-acetyl-alpha-D-glucosamine <=> UDP-2-acetamido-4-dehydro-2,6-dideoxyglucose + H2O (R10266, EC 4.2.1.135). Catalysed by UDP-N-acetylglucosamine 4,6-dehydratase: HQN79_09360.
